A KEGG organism pathway
Organism: Methanobacterium sp. BRmetb2 (Prokaryotes > Archaea > Methanobacteriota > Methanobacterium)
Derived from the reference map by orthology, which does not show that the pathway is active here.

Reaction sequence 1
Step 1: CO2 <=> Formylmethanofuran. Formylmethanofuran + 2 Oxidized ferredoxin + H2O <=> Methanofuran + 2 Reduced ferredoxin + CO2 + 2 H+ (R03015, EC 1.2.7.12). Catalysed by formylmethanofuran dehydrogenase subunit D: CIT01_06280; 4Fe-4S ferredoxin: CIT01_06265; 4Fe-4S ferredoxin: CIT01_06270, CIT01_06355, CIT01_09815; 4Fe-4S ferredoxin: CIT01_06275; formylmethanofuran dehydrogenase subunit E: CIT01_05065, CIT01_06335, CIT01_06905.
Step 2: Formylmethanofuran => 5-Formyl-5,6,7,8-tetrahydromethanopterin. Formylmethanofuran + 5,6,7,8-Tetrahydromethanopterin <=> Methanofuran + 5-Formyl-5,6,7,8-tetrahydromethanopterin (R03390, EC 2.3.1.101). Catalysed by formylmethanofuran--tetrahydromethanopterin N-formyltransferase: CIT01_00445, fhcD (CIT01_04260).
Step 3: 5-Formyl-5,6,7,8-tetrahydromethanopterin <=> 5,10-Methenyltetrahydromethanopterin. 5,10-Methenyltetrahydromethanopterin + H2O <=> 5-Formyl-5,6,7,8-tetrahydromethanopterin + H+ (R03464, EC 3.5.4.27). Catalysed by methenyltetrahydromethanopterin cyclohydrolase: mch (CIT01_01545).
Step 4: 5,10-Methenyltetrahydromethanopterin => 5,10-Methylenetetrahydromethanopterin. 5,10-Methylenetetrahydromethanopterin + Coenzyme F420 + H+ <=> 5,10-Methenyltetrahydromethanopterin + Reduced coenzyme F420 (R04456, EC 1.5.98.1). Catalysed by methylenetetrahydromethanopterin dehydrogenase: CIT01_05640. Alternatively: 5,10-Methenyltetrahydromethanopterin + Hydrogen <=> 5,10-Methylenetetrahydromethanopterin + H+ (R04455, EC 1.12.98.2). Catalysed by 5,10-methenyltetrahydromethanopterin hydrogenase: hmd (CIT01_01065).
Step 5: 5,10-Methylenetetrahydromethanopterin => 5-Methyl-5,6,7,8-tetrahydromethanopterin. 5,10-Methylenetetrahydromethanopterin + Reduced coenzyme F420 <=> 5-Methyl-5,6,7,8-tetrahydromethanopterin + Coenzyme F420 (R04464, EC 1.5.98.2). Catalysed by 5,10-methylenetetrahydromethanopterin reductase: mer (CIT01_07510).
Step 6: 5-Methyl-5,6,7,8-tetrahydromethanopterin + Coenzyme M => 2-(Methylthio)ethanesulfonate. 5-Methyl-5,6,7,8-tetrahydromethanopterin + Coenzyme M + 2 Sodium cation(side 1) <=> 5,6,7,8-Tetrahydromethanopterin + 2-(Methylthio)ethanesulfonate + 2 Sodium cation(side 2) (R04347, EC 7.2.1.4). Catalysed by tetrahydromethanopterin S-methyltransferase subunit A: mtrA (CIT01_00975), mtrA (CIT01_03605); tetrahydromethanopterin S-methyltransferase subunit B: mtrB (CIT01_03610); tetrahydromethanopterin S-methyltransferase subunit C: mtrC (CIT01_03615); tetrahydromethanopterin S-methyltransferase subunit D: mtrD (CIT01_03620); tetrahydromethanopterin S-methyltransferase subunit E: CIT01_03625; tetrahydromethanopterin S-methyltransferase subunit F: mtrF (CIT01_03600); tetrahydromethanopterin S-methyltransferase subunit G: mtrG (CIT01_03595); tetrahydromethanopterin S-methyltransferase subunit H: mtrH (CIT01_03590).
Step 7: 2-(Methylthio)ethanesulfonate + Coenzyme B => Methane + Coenzyme M 7-mercaptoheptanoylthreonine-phosphate heterodisulfide. Coenzyme B + 2-(Methylthio)ethanesulfonate <=> Coenzyme M 7-mercaptoheptanoylthreonine-phosphate heterodisulfide + Methane (R04541, EC 2.8.4.1). Catalysed by methyl-coenzyme M reductase alpha subunit: mcrA (CIT01_01115), mcrA (CIT01_03630); methyl-coenzyme M reductase beta subunit: mcrB (CIT01_01100), mcrB (CIT01_03650); methyl-coenzyme M reductase gamma subunit: mcrG (CIT01_01110), mcrG (CIT01_03635).
Step 8: Coenzyme M 7-mercaptoheptanoylthreonine-phosphate heterodisulfide => Coenzyme B + Coenzyme M. Coenzyme B + Coenzyme M + 2 Oxidized ferredoxin <=> Coenzyme M 7-mercaptoheptanoylthreonine-phosphate heterodisulfide + 2 Reduced ferredoxin + 2 H+ (R11931, EC 1.8.7.3). Catalysed by heterodisulfide reductase subunit A2: CIT01_05280; heterodisulfide reductase subunit B2: hdrB (CIT01_08470); heterodisulfide reductase subunit C2: hdrC (CIT01_08465). Alternatively: Coenzyme B + Coenzyme M + 2 Coenzyme F420 + 2 Reduced ferredoxin + 2 H+ <=> Coenzyme M 7-mercaptoheptanoylthreonine-phosphate heterodisulfide + 2 Reduced coenzyme F420 + 2 Oxidized ferredoxin (R11928, EC 1.8.98.4). Catalysed by heterodisulfide reductase subunit A2: CIT01_05280; heterodisulfide reductase subunit B2: hdrB; heterodisulfide reductase subunit C2: hdrC. Alternatively: Coenzyme B + Coenzyme M + 2 Reduced ferredoxin + 2 H+ <=> Coenzyme M 7-mercaptoheptanoylthreonine-phosphate heterodisulfide + 2 Oxidized ferredoxin + 2 Hydrogen (R11943, EC 1.8.98.5). Catalysed by heterodisulfide reductase subunit A2: CIT01_05280; heterodisulfide reductase subunit B2: hdrB; heterodisulfide reductase subunit C2: hdrC; F420-non-reducing hydrogenase large subunit: CIT01_03550, CIT01_08175; F420-non-reducing hydrogenase iron-sulfur subunit: CIT01_01085, CIT01_03560; F420-non-reducing hydrogenase small subunit: CIT01_03555, CIT01_08180. Alternatively: Coenzyme B + Coenzyme M + 2 Reduced ferredoxin + 2 CO2 + 2 H+ <=> Coenzyme M 7-mercaptoheptanoylthreonine-phosphate heterodisulfide + 2 Oxidized ferredoxin + 2 Formate (R11944, EC 1.8.98.6). Catalysed by formate dehydrogenase (coenzyme F420) beta subunit: CIT01_01080; heterodisulfide reductase subunit A2: CIT01_05280; heterodisulfide reductase subunit B2: hdrB; heterodisulfide reductase subunit C2: hdrC; F420-non-reducing hydrogenase iron-sulfur subunit: CIT01_01085, CIT01_03560; formate dehydrogenase (coenzyme F420) alpha subunit: CIT01_01075.

Reaction sequence 2 (genes listed for only part of it)
Step 1: Acetate <=> Acetyl phosphate. Reaction R00315. No gene is listed for this step.
Step 2: Acetyl phosphate <=> Acetyl-CoA. Reaction R00230. No gene is listed for this step.
  Alternative to steps 1-2: Acetate => Acetyl-CoA. ATP + Acetate + CoA <=> AMP + Diphosphate + Acetyl-CoA (R00235, EC 6.2.1.1). Catalysed by acetyl-CoA synthetase: CIT01_01265, acs (CIT01_06685), acs (CIT01_09570).
Step 3: Acetyl-CoA => 5-Methyl-5,6,7,8-tetrahydromethanopterin. Acetyl-CoA + 5,6,7,8-Tetrahydromethanopterin <=> CoA + 5-Methyl-5,6,7,8-tetrahydromethanopterin + CO (R09096). Catalysed by acetyl-CoA decarbonylase/synthase, CODH/ACS complex subunit beta: cdhC (CIT01_07280); acetyl-CoA decarbonylase/synthase, CODH/ACS complex subunit delta: cdhD (CIT01_07290); acetyl-CoA decarbonylase/synthase, CODH/ACS complex subunit gamma: CIT01_07295.
Step 4: 5-Methyl-5,6,7,8-tetrahydromethanopterin + Coenzyme M => 2-(Methylthio)ethanesulfonate. Reaction R04347 (mtrA, mtrB, mtrC, mtrD, CIT01_03625, mtrF, mtrG, mtrH), as in step 6 of reaction sequence 1.
Step 5: 2-(Methylthio)ethanesulfonate + Coenzyme B => Methane + Coenzyme M 7-mercaptoheptanoylthreonine-phosphate heterodisulfide. Reaction R04541 (mcrA, mcrB, mcrG), as in step 7 of reaction sequence 1.
Step 6: Coenzyme M 7-mercaptoheptanoylthreonine-phosphate heterodisulfide => Coenzyme B + Coenzyme M. Reaction R11931 (CIT01_05280, hdrB, hdrC), as in step 8 of reaction sequence 1. Alternatively: Reaction R11928 (CIT01_05280, hdrB, hdrC), as in step 8 of reaction sequence 1. Alternatively: Reaction R11943 (CIT01_05280, hdrB, hdrC, CIT01_03550, CIT01_08175, CIT01_01085, CIT01_03560, CIT01_03555, CIT01_08180), as in step 8 of reaction sequence 1. Alternatively: Reaction R11944 (CIT01_01080, CIT01_05280, hdrB, hdrC, CIT01_01085, CIT01_03560, CIT01_01075), as in step 8 of reaction sequence 1.

Reaction sequence 3
Step 1: Acetyl-CoA <=> Pyruvate. 2 Reduced ferredoxin + Acetyl-CoA + CO2 + 2 H+ <=> 2 Oxidized ferredoxin + Pyruvate + CoA (R01196, EC 1.2.7.1, 1.2.7.11). Catalysed by pyruvate ferredoxin oxidoreductase alpha subunit: porA (CIT01_07425); pyruvate ferredoxin oxidoreductase beta subunit: CIT01_07420; pyruvate ferredoxin oxidoreductase delta subunit: CIT01_07430; pyruvate ferredoxin oxidoreductase gamma subunit: CIT01_07435; 2-oxoglutarate/2-oxoacid ferredoxin oxidoreductase subunit alpha: CIT01_02915, CIT01_08500; 2-oxoglutarate/2-oxoacid ferredoxin oxidoreductase subunit beta: CIT01_02920, CIT01_08505.
Step 2: Pyruvate => Oxaloacetate. ATP + Pyruvate + HCO3- <=> ADP + Orthophosphate + Oxaloacetate (R00344, EC 6.4.1.1). Catalysed by pyruvate carboxylase subunit A: accC (CIT01_08665); pyruvate carboxylase subunit B: oadA (CIT01_03415).
Step 3: Oxaloacetate <=> (S)-Malate. (S)-Malate + NAD+ <=> Oxaloacetate + NADH + H+ (R00342, EC 1.1.1.37). Catalysed by malate dehydrogenase: CIT01_09720.
Step 4: (S)-Malate <=> Fumarate. (S)-Malate <=> Fumarate + H2O (R01082, EC 4.2.1.2). Catalysed by fumarate hydratase subunit alpha: CIT01_02560, CIT01_07405; fumarate hydratase subunit beta: CIT01_03485, CIT01_08630.
Step 5: Fumarate <=> Succinate. Fumarate + Coenzyme M + Coenzyme B <=> Succinate + Coenzyme M 7-mercaptoheptanoylthreonine-phosphate heterodisulfide (R10660, EC 1.3.4.1). Catalysed by fumarate reductase (CoM/CoB) subunit A: CIT01_05860; fumarate reductase (CoM/CoB) subunit B: CIT01_03165, CIT01_08295.
Step 6: Succinate <=> Succinyl-CoA. ATP + Succinate + CoA <=> ADP + Orthophosphate + Succinyl-CoA (R00405, EC 6.2.1.5). Catalysed by succinyl-CoA synthetase alpha subunit: CIT01_10425; succinyl-CoA synthetase beta subunit: CIT01_02930.
Step 7: Succinyl-CoA <=> 2-Oxoglutarate. 2 Reduced ferredoxin + Succinyl-CoA + CO2 + 2 H+ <=> 2 Oxidized ferredoxin + 2-Oxoglutarate + CoA (R01197, EC 1.2.7.11, 1.2.7.3). Catalysed by 2-oxoglutarate/2-oxoacid ferredoxin oxidoreductase subunit alpha: CIT01_02915, CIT01_08500; 2-oxoglutarate/2-oxoacid ferredoxin oxidoreductase subunit beta: CIT01_02920, CIT01_08505; 2-oxoglutarate ferredoxin oxidoreductase subunit delta: CIT01_02910; 2-oxoglutarate ferredoxin oxidoreductase subunit gamma: CIT01_02925.

Reaction sequence 4
Step 1: CO2 <=> CO. CO + H2O + 2 Oxidized ferredoxin <=> CO2 + 2 Reduced ferredoxin + 2 H+ (R07157, EC 1.2.7.4). Catalysed by anaerobic carbon-monoxide dehydrogenase, CODH/ACS complex subunit alpha: cdhA (CIT01_07270); anaerobic carbon-monoxide dehydrogenase, CODH/ACS complex subunit epsilon: CIT01_07275; anaerobic carbon-monoxide dehydrogenase iron sulfur subunit: CIT01_07410, CIT01_07415.
Step 2: CO => Acetyl-CoA. Reaction R09096 (cdhC, cdhD, CIT01_07295), as in step 3 of reaction sequence 2. Alternatively: Acetyl-CoA + Tetrahydrosarcinapterin <=> CoA + 5-Methyl-H4SPT + CO (R10219). Catalysed by acetyl-CoA decarbonylase/synthase, CODH/ACS complex subunit beta: cdhC; acetyl-CoA decarbonylase/synthase, CODH/ACS complex subunit delta: cdhD; acetyl-CoA decarbonylase/synthase, CODH/ACS complex subunit gamma: CIT01_07295.

Reaction sequence 5 (genes listed for only part of it)
Step 1: D-Fructose 6-phosphate <=> D-arabino-Hex-3-ulose 6-phosphate. D-arabino-Hex-3-ulose 6-phosphate <=> D-Fructose 6-phosphate (R05339, EC 5.3.1.27). Catalysed by 6-phospho-3-hexuloisomerase: hxlB (CIT01_06195), CIT01_07665, hxlB (CIT01_10335).
Step 2: D-arabino-Hex-3-ulose 6-phosphate <=> D-Ribulose 5-phosphate. D-Ribulose 5-phosphate + Formaldehyde <=> D-arabino-Hex-3-ulose 6-phosphate (R05338, EC 4.1.2.43). Catalysed by 3-hexulose-6-phosphate synthase: CIT01_02340; bifunctional enzyme Fae/Hps: fae (CIT01_05685).
Step 3: D-Ribulose 5-phosphate <=> D-Ribose 5-phosphate. Reaction R01056. No gene is listed for this step.

Reaction sequence 6 (genes listed for only part of it)
Step 1: alpha-D-Glucose => alpha-D-Glucose 6-phosphate. Reaction R01786 or R02189 or R09085. No gene is listed for this step.
Step 2: alpha-D-Glucose 6-phosphate <=> D-Fructose 6-phosphate. Reaction R13199. No gene is listed for this step.
Step 3: D-Fructose 6-phosphate => D-Fructose 1,6-bisphosphate. Reaction R00756 or R05805. No gene is listed for this step.
Step 4: D-Fructose 1,6-bisphosphate <=> Glycerone phosphate + D-Glyceraldehyde 3-phosphate (R01068, EC 4.1.2.13). Catalysed by fructose 1,6-bisphosphate aldolase/phosphatase: CIT01_07105; fructose-bisphosphate aldolase / 2-amino-3,7-dideoxy-D-threo-hept-6-ulosonate synthase: CIT01_09455.
Step 5: Glycerone phosphate <=> D-Glyceraldehyde 3-phosphate. D-Glyceraldehyde 3-phosphate <=> Glycerone phosphate (R01015, EC 5.3.1.1). Catalysed by triosephosphate isomerase (TIM): tpiA (CIT01_02950).
Step 6: D-Glyceraldehyde 3-phosphate <=> 3-Phospho-D-glyceroyl phosphate. D-Glyceraldehyde 3-phosphate + Orthophosphate + NAD+ <=> 3-Phospho-D-glyceroyl phosphate + NADH + H+ (R01061, EC 1.2.1.59). Catalysed by glyceraldehyde-3-phosphate dehydrogenase (NAD(P)+) (phosphorylating): CIT01_02770. Alternatively: D-Glyceraldehyde 3-phosphate + Orthophosphate + NADP+ <=> 3-Phospho-D-glyceroyl phosphate + NADPH + H+ (R01063, EC 1.2.1.59). Catalysed by glyceraldehyde-3-phosphate dehydrogenase (NAD(P)+) (phosphorylating): CIT01_02770.
Step 7: 3-Phospho-D-glyceroyl phosphate <=> 3-Phospho-D-glycerate. ATP + 3-Phospho-D-glycerate <=> ADP + 3-Phospho-D-glyceroyl phosphate (R01512, EC 2.7.2.3). Catalysed by phosphoglycerate kinase: pgk (CIT01_02955).
Step 8: 3-Phospho-D-glycerate <=> 2-Phospho-D-glycerate. 2-Phospho-D-glycerate <=> 3-Phospho-D-glycerate (R01518, EC 5.4.2.12). Catalysed by 2,3-bisphosphoglycerate-independent phosphoglycerate mutase: CIT01_00500, CIT01_06545.
Step 9: 2-Phospho-D-glycerate <=> Phosphoenolpyruvate. 2-Phospho-D-glycerate <=> Phosphoenolpyruvate + H2O (R00658, EC 4.2.1.11). Catalysed by enolase 1/2/3: eno (CIT01_08885).
Step 10: Phosphoenolpyruvate => Pyruvate. Reaction R00200. No gene is listed for this step.

Reaction sequence 7 (genes listed for only part of it)
Step 1: 3-Phospho-D-glycerate => 3-Phosphonooxypyruvate. 3-Phospho-D-glycerate + NAD+ <=> 3-Phosphonooxypyruvate + NADH + H+ (R01513, EC 1.1.1.95). Catalysed by D-3-phosphoglycerate dehydrogenase / 2-oxoglutarate reductase: CIT01_02600.
Step 2: 3-Phosphonooxypyruvate => O-Phospho-L-serine. Reaction R04173. No gene is listed for this step.
Step 3: O-Phospho-L-serine => L-Serine. O-Phospho-L-serine + H2O <=> L-Serine + Orthophosphate (R00582, EC 3.1.3.3). Catalysed by phosphoserine phosphatase: serB (CIT01_06810).

Further reactions
  Acetoacetyl-CoA <=> Acetyl-CoA. 2 Acetyl-CoA <=> CoA + Acetoacetyl-CoA (R00238, EC 2.3.1.9). Catalysed by acetyl-CoA C-acetyltransferase: CIT01_01710.
  Pyruvate => Phosphoenolpyruvate. ATP + Pyruvate + H2O <=> AMP + Phosphoenolpyruvate + Orthophosphate (R00199, EC 2.7.9.2). Catalysed by pyruvate, water dikinase: CIT01_02035, CIT01_03495.
  D-Fructose 1,6-bisphosphate => D-Fructose 6-phosphate. D-Fructose 1,6-bisphosphate + H2O <=> D-Fructose 6-phosphate + Orthophosphate (R00762, EC 3.1.3.11). Catalysed by fructose 1,6-bisphosphate aldolase/phosphatase: CIT01_07105.
  Hydrogen peroxide => Oxygen. 2 Hydrogen peroxide <=> Oxygen + 2 H2O (R00009, EC 1.11.1.6). Catalysed by catalase: CIT01_02415.
  Glycine => L-Serine. 5,10-Methylenetetrahydrofolate + Glycine + H2O <=> Tetrahydrofolate + L-Serine (R00945, EC 2.1.2.1). Catalysed by glycine hydroxymethyltransferase: CIT01_05270.
  Glycine => Ammonia. Glycine + Tetrahydrofolate + NAD+ <=> 5,10-Methylenetetrahydrofolate + Ammonia + CO2 + NADH + H+ (R01221, EC 1.4.1.27). Catalysed by dihydrolipoyl dehydrogenase: CIT01_06910.
  CO2 => Formate. Formate + NADP+ <=> CO2 + NADPH + H+ (R00134, EC 1.17.1.10). Catalysed by formate dehydrogenase (NADP+) alpha subunit: CIT01_06250.
  5-Methyltetrahydrofolate + CO => Acetyl-CoA + Tetrahydrofolate. Tetrahydrofolate + Acetyl-CoA <=> 5-Methyltetrahydrofolate + CoA + CO (R10243, EC 2.1.1.258, 2.3.1.169). Catalysed by acetyl-CoA decarbonylase/synthase, CODH/ACS complex subunit delta: cdhD; acetyl-CoA decarbonylase/synthase, CODH/ACS complex subunit gamma: CIT01_07295.
  Dihydrolipoylprotein => Lipoylprotein. Dihydrolipoylprotein + NAD+ <=> Lipoylprotein + NADH + H+ (R03815, EC 1.8.1.4). Catalysed by dihydrolipoyl dehydrogenase: CIT01_06910.
  D-Ribose 5-phosphate <=> 5-Phospho-alpha-D-ribose 1-diphosphate. ATP + D-Ribose 5-phosphate <=> AMP + 5-Phospho-alpha-D-ribose 1-diphosphate (R01049, EC 2.7.6.1). Catalysed by ribose-phosphate pyrophosphokinase: CIT01_01475.
  Pyruvate => Acetyl-CoA. Pyruvate + CoA + NAD+ <=> Acetyl-CoA + CO2 + NADH + H+ (R00209, EC 1.2.1.104). Catalysed by dihydrolipoyl dehydrogenase: CIT01_06910.
  2-Oxoglutarate => Succinyl-CoA. 2-Oxoglutarate + CoA + NAD+ <=> Succinyl-CoA + CO2 + NADH + H+ (R08549, EC 1.2.1.105). Catalysed by dihydrolipoyl dehydrogenase: CIT01_06910.
  Formylmethanofuran => Formate. Formylmethanofuran + H2O <=> Formate + Methanofuran (R08060, EC 1.2.7.12). Catalysed by formylmethanofuran dehydrogenase subunit D: CIT01_06280; 4Fe-4S ferredoxin: CIT01_06265; 4Fe-4S ferredoxin: CIT01_06270, CIT01_06355, CIT01_09815; 4Fe-4S ferredoxin: CIT01_06275; formylmethanofuran dehydrogenase subunit E: CIT01_05065, CIT01_06335, CIT01_06905.
  Formate => CO2. Formate + Coenzyme F420 <=> CO2 + Reduced coenzyme F420 (R10797, EC 1.17.98.3). Catalysed by formate dehydrogenase (coenzyme F420) beta subunit: CIT01_01080; formate dehydrogenase (coenzyme F420) alpha subunit: CIT01_01075.
  Links Coenzyme M + 5-Methyl-H4SPT and 2-(Methylthio)ethanesulfonate + Tetrahydrosarcinapterin. 5-Methyl-H4SPT + Coenzyme M + 2 Sodium cation(side 1) <=> Tetrahydrosarcinapterin + 2-(Methylthio)ethanesulfonate + 2 Sodium cation(side 2) (R12291, EC 7.2.1.4). Catalysed by tetrahydromethanopterin S-methyltransferase subunit A: mtrA; tetrahydromethanopterin S-methyltransferase subunit B: mtrB; tetrahydromethanopterin S-methyltransferase subunit C: mtrC; tetrahydromethanopterin S-methyltransferase subunit D: mtrD; tetrahydromethanopterin S-methyltransferase subunit E: CIT01_03625; tetrahydromethanopterin S-methyltransferase subunit F: mtrF; tetrahydromethanopterin S-methyltransferase subunit G: mtrG; tetrahydromethanopterin S-methyltransferase subunit H: mtrH.
  Formaldehyde => 5,10-Methylenetetrahydromethanopterin. 5,6,7,8-Tetrahydromethanopterin + Formaldehyde <=> 5,10-Methylenetetrahydromethanopterin + H2O (R08058, EC 4.2.1.147). Catalysed by bifunctional enzyme Fae/Hps: fae.

This pathway is Carbon metabolism - Methanobacterium sp. BRmetb2.
KEGG pathway mett01200
Class: Pathway map

Carbon metabolism is the most basic aspect of life. This map presents an overall view of central carbon metabolism, where the number of carbons is shown for each compound denoted by a circle, excluding a cofactor (CoA, CoM, THF, or THMPT) that is replaced by an asterisk. The map contains carbon utilization pathways of glycolysis (map00010), pentose phosphate pathway (map00030), and citrate cycle (map00020), and six known carbon fixation pathways (map00710 and map00720) as well as some pathways of methane metabolism (map00680). The six carbon fixation pathways are: (1) reductive pentose phosphate cycle (Calvin cycle) in plants and cyanobacteria that perform oxygenic photosynthesis, (2) reductive citrate cycle in photosynthetic green sulfur bacteria and some chemolithoautotrophs, (3) 3-hydroxypropionate bi-cycle in photosynthetic green nonsulfur bacteria, two variants of 4-hydroxybutyrate pathways in Crenarchaeota called (4) hydroxypropionate-hydroxybutyrate cycle and (5) dicarboxylate-hydroxybutyrate cycle, and (6) reductive acetyl-CoA pathway in methanogenic bacteria.

Modules complete in this genome
  Methanogenesis, acetate => methane (M00357)
  PRPP biosynthesis, ribose-5P => PRPP (M00005)
  Incomplete reductive citrate cycle, acetyl-CoA => oxoglutarate (M00620)
  Acetyl-CoA pathway, CO2 => acetyl-CoA (M00422)
  Methanogenesis, CO2 => methane (M00567)
  Pentose phosphate pathway, archaea, fructose-6P => ribose-5P (M00580)
  Pyruvate oxidation, pyruvate => acetyl-CoA (M00307)
